One subsystem of 585538.3 (emmamglass/PATHGENN), a genome-scale metabolic model of Helicobacter pylori 83: 3 reactions and 1 gene.
The model file names no subsystems; reactions are grouped by the subsystem or pathway that their identifiers have in BiGG, VMH, KEGG or MetaCyc, so a group may be only a fragment of its pathway.
Identifiers like hya:HY04AAS1_1631 are KEGG genes, often of other species, which seem to stand in for this genome's matching genes.

1. 2-phenyl-1,3-propanediol monocarbamate:NAD+ oxidoreductase, EC 1.1.1.1
   2-Phenyl-1,3-propanediol monocarbamate + NAD <-> 3-Carbamoyl-2-phenylpropionaldehyde + NADH + H+  (cytosol)
   Genes: hya:HY04AAS1_1631

2. 4-hydroxy-5-phenyltetrahydro-1,3-oxazin-2-one:NAD+ oxidoreductase, EC 1.1.1.1
   4-Hydroxy-5-phenyltetrahydro-1,3-oxazin-2-one + NAD -> 5-Phenyl-1,3-oxazinane-2,4-dione + NADH + H+  (cytosol)
   Genes: hya:HY04AAS1_1631

3. alcophosphamide:NAD+ oxidoreductase, EC 1.1.1.1
   Aldophosphamide + NADH + H+ <-> Alcophosphamide + NAD  (cytosol)
   Genes: hya:HY04AAS1_1631

Subsystem: Drug metabolism - cytochrome P450